One subsystem of Gut microbiome atlas model msp_0134, a genome-scale metabolic model of Megamonas funiformis == rupellensis (metagenomic species pangenome msp_0134): 13 reactions.
The model file names no subsystems; reactions are grouped by the subsystem or pathway that their identifiers have in BiGG, VMH, KEGG or MetaCyc, so a group may be only a fragment of its pathway.

reaction | equation | compartment | EC | gene rule | PMID
2-Acetolactate pyruvate-lyase (carboxylating) | 2 Pyruvate + H+ → CO2 + ALCTT | cytosol | 2.2.1.6, 4.1.3.18 | - | -
2,3-Dihydroxy-3-methylbutanoate:NADP+ oxidoreductase (isomerizing) | NADPH + H+ + ALCTT → NADP + 2,3-Dihydroxy-isovalerate | cytosol | 1.1.1.86 | - | -
2,3-Dihydroxy-3-methylbutanoate hydro-lyase | 2,3-Dihydroxy-isovalerate → H2O + 3-Methyl-2-oxobutanoate | cytosol | 4.2.1.9 | - | -
5,10-Methylenetetrahydrofolate:3-methyl-2-oxobutanoate | H2O + 3-Methyl-2-oxobutanoate + 5-10-Methylenetetrahydrofolate ⇌ Tetrahydrofolate + 2-Dehydropantoate | cytosol | 2.1.2.11 | - | -
(R)-Pantoate:NADP+ 2-oxidoreductase | NADPH + H+ + 2-Dehydropantoate → NADP + Pantoate | cytosol | 1.1.1.169 | - | -
ATP:pantothenate 4'-phosphotransferase | ATP + Pantetheine → ADP + Phosphopantetheine | cytosol | 2.7.1.33, 2.7.1.34 | - | -
ATP:pantetheine-4'-phosphate adenylyltransferase | ATP + Phosphopantetheine ⇌ PPi + Dephospho-CoA | cytosol | 2.7.7.3 | - | -
ATP:dephospho-CoA 3'-phosphotransferase | ATP + Dephospho-CoA → ADP + CoA | cytosol | 2.7.1.24 | - | -
ATP:pantothenate 4'-phosphotransferase | ATP + N-Pantothenoylcysteine ⇌ ADP + (R)-4'-Phosphopantothenoyl-L-cysteine | cytosol | 2.7.1.33 | - | -
N-[(R)-4'-Phosphopantothenoyl]-L-cysteine carboxy-lyase | H+ + (R)-4'-Phosphopantothenoyl-L-cysteine → CO2 + Phosphopantetheine | cytosol | 4.1.1.36 | - | -
CoA:apo-[acyl-carrier-protein] pantetheinephosphotransferase | CoA + apo-ACP → Adenosine 3-5-bisphosphate + ACP | cytosol | 2.7.8.7 | - | -
ATP:pantothenate 4'-phosphotransferase | ATP + PAN → ADP + 4-phosphopantothenate | cytosol | 2.7.1.33 | - | -
phosphopantothenate-cysteine ligase | CTP + L-Cysteine + 4-phosphopantothenate → PPi + CMP + (R)-4'-Phosphopantothenoyl-L-cysteine | cytosol | 6.3.2.5 | - | -

Subsystem: Pantothenate and CoA biosynthesis